Metabolite Repair in an organism or community that the file does not name
Subsystem of SRR9221974.asm1 (Gibbons-Lab/2021_microbiome_course_data), a genome-scale metabolic model of an organism or community that the file does not name. It holds 8 reactions and 1 gene.
The model file names no subsystems; reactions are grouped by the subsystem or pathway that their identifiers have in BiGG, VMH, KEGG or MetaCyc, so a group may be only a fragment of its pathway.

1. NADH hydratase
   H2O + Nicotinamide adenine dinucleotide - reduced → (R)-NADHX  (cytosol)
   Genes: k79_35_85 (can also be spontaneous)

2. NADHX epimerase
   Adenosine 5'-(3-{5-[(2S)-5-carbamoyl-2-hydroxy-3,4-dihydropyridin-1-yl]-5-deoxy-?-D-ribofuranosyl} dihydrogen diphosphate) ⇌ (R)-NADHX  (cytosol)

3. NADH hydratase
   H2O + Nicotinamide adenine dinucleotide - reduced → Adenosine 5'-(3-{5-[(2S)-5-carbamoyl-2-hydroxy-3,4-dihydropyridin-1-yl]-5-deoxy-?-D-ribofuranosyl} dihydrogen diphosphate)  (cytosol)
   Genes: k79_35_85 (can also be spontaneous)

4. NADHX dehydratase
   ADP + Adenosine 5'-(3-{5-[(2S)-5-carbamoyl-2-hydroxy-3,4-dihydropyridin-1-yl]-5-deoxy-?-D-ribofuranosyl} dihydrogen diphosphate) → AMP + H+ + Nicotinamide adenine dinucleotide - reduced + Phosphate  (cytosol)

5. NADPH hydratase
   H2O + Nicotinamide adenine dinucleotide phosphate - reduced → (R)-NADPHX  (cytosol)
   Genes: k79_35_85 (can also be spontaneous)

6. NADPHX epimerase
   (R)-NADPHX ⇌ (S)-NADPHX  (cytosol)

7. NADPHX dehydratase
   ADP + (S)-NADPHX → AMP + H+ + Nicotinamide adenine dinucleotide phosphate - reduced + Phosphate  (cytosol)

8. NADPH hydratase
   H2O + Nicotinamide adenine dinucleotide phosphate - reduced → (S)-NADPHX  (cytosol)
   Genes: k79_35_85 (can also be spontaneous)